One subsystem of AGORA2 Streptococcus pneumoniae AP200, a genome-scale metabolic model of Streptococcus pneumoniae AP200, version 2.01: 9 reactions and 12 genes.

1. tRNA uracil 4-sulfurtransferase
   Adenylyl-[ThiS protein] + S-sulfanylcysteine-[IscS protein] + NADPH <-> AMP + HS-[IscS protein] + NADP+ + Thiocarboxy-[ThiS protein]  (cytosol)
   Genes: 574093.3.914_15.peg

2. thiazole phosphate synthesis
   ATP + L-cysteine + 1-deoxy-D-xylulose 5-phosphate + L-tyrosine -> 4-Hydroxy-benzyl alcohol + 4-Methyl-5-(2-phosphoethyl)-thiazole + L-alanine + AMP + CO2 + H2O + H+ + Diphosphate  (cytosol)
   Genes: unknown genes and SPAP_RS05450 and unknown genes

3. thiamine-phosphate diphosphorylase, EC 2.5.1.3
   2-Methyl-4-amino-5-hydroxymethylpyrimidine diphosphate + 4-Methyl-5-(2-phosphoethyl)-thiazole + H+ -> Diphosphate + Thiamin monophosphate  (cytosol)
   Genes: SPAP_RS03485 or SPAP_RS03450

4. Thiamine-phosphate diphosphorylase
   2-Methyl-4-amino-5-hydroxymethylpyrimidine diphosphate + 4-Methyl-5-[2-(phosphonooxy)ethyl]-1,3-thiazole-2-carboxylate + 2 H+ <-> CO2 + Diphosphate + Thiamin monophosphate  (cytosol)
   Genes: 574093.3.742_5.peg or 574093.3.749_5.peg

5. Thiamin Pyrophosphokinase (Ec 2.7.6.2)
   ATP + Thiamin -> AMP + H+ + Thiamine diphosphate  (cytosol)
   Genes: SPAP_RS09860

6. thiaminase, EC 3.5.99.2
   H2O + Thiamin -> 4-Amino-5-hydroxymethyl-2-methylpyrimidine + 4-Methyl-5-(2-hydroxyethyl)-thiazole + H+  (cytosol)
   Genes: SPAP_RS03470

7. hydroxymethylpyrimidine kinase (ATP), EC 2.7.1.49
   4-Amino-5-hydroxymethyl-2-methylpyrimidine + ATP -> 4-Amino-2-methyl-5-phosphomethylpyrimidine + ADP + H+  (cytosol)
   Genes: SPAP_RS03490

8. phosphomethylpyrimidine kinase, EC 2.7.4.7
   4-Amino-2-methyl-5-phosphomethylpyrimidine + ATP -> 2-Methyl-4-amino-5-hydroxymethylpyrimidine diphosphate + ADP  (cytosol)
   Genes: 574093.3.750_18.peg

9. hydroxyethylthiazole kinase, EC 2.7.1.50
   4-Methyl-5-(2-hydroxyethyl)-thiazole + ATP -> 4-Methyl-5-(2-phosphoethyl)-thiazole + ADP + H+  (cytosol)
   Genes: SPAP_RS03445 or SPAP_RS03480

Subsystem: Thiamine metabolism